One subsystem of AGORA2 Helicobacter pylori Hp M3, a genome-scale metabolic model of Helicobacter pylori Hp M3, version 2.01: 52 reactions and 28 genes.
Reactions are grouped by the subsystem they have in other AGORA2 strains.

reaction | equation | compartment | EC | gene rule | PMID
2,3-Cyclic UMP 3-nucleotidohydrolase | 2,3-cyclic UMP(1-) + Water → 3-UMP(2-) + proton | cytoplasm | 3.1.4.16 | AYS18_RS01425 or WP_000733546.1 | -
2,3-Cyclic CMP 3-nucleotidohydrolase | 2,3-Cyclic CMP + Water → 3-cmp + proton | cytoplasm | 3.1.4.16 | WP_000733546.1 or AYS18_RS01425 | -
2,3-Cyclic AMP 3-nucleotidohydrolase | 2,3-Cyclic AMP + Water → 3-AMP(2-) + proton | cytoplasm | 3.1.4.16 | WP_000733546.1 or AYS18_RS01425 | -
2,3-Cyclic GMP 3-nucleotidohydrolase | 2,3-Cyclic GMP + Water → 3-GMP + proton | cytoplasm | 3.1.4.16 | AYS18_RS01425 or WP_000733546.1 | -
Adenylate Kinase | AMP + ATP ⇌ 2 ADP | cytoplasm | 2.7.4.3 | 992119.3.803_17.peg | -
adenylate kinase (Inorganic triphosphate) | AMP + triphosphate(5-) ⇌ ADP + Diphosphate | cytoplasm | 2.7.4.3 | AYS18_RS03825 or WP_000811265.1 | -
Adentylate Kinase (GTP) | AMP + GTP ⇌ ADP + GDP | cytoplasm | 2.7.4.10, 2.7.4.4 | 992119.3.803_17.peg | -
Adenosine Kinase | Adenosine + ATP → ADP + AMP + proton | cytoplasm | 2.7.1.20, 2.7.1.74 | AYS18_RS04910 or WP_000601323.1 | -
3, 5-Bisphosphate Nucleotidase | Water + adenosine 3,5-bismonophosphate(4-) → AMP + hydrogenphosphate | cytoplasm | 3.1.3.7, 3.1.3.97 | - | -
Cytidylate Kinase (CMP) | ATP + CMP ⇌ ADP + CDP | cytoplasm | 2.7.4.14, 2.7.4.25 | - | -
adenylate kinase (CTP) | AMP + CTP ⇌ ADP + CDP | cytoplasm | - | 992119.3.803_17.peg | -
Nucleoside-Diphosphate Kinase (ATP:CDP) | ATP + CDP ⇌ ADP + CTP | cytoplasm | 2.7.4.6 | AYS18_RS01855 or WP_000813746.1 | -
dCTP deaminase | CTP + Water + proton → Ammonium + UTP | cytoplasm | 3.5.4.13 | AYS18_RS05365 or WP_000523105.1 | -
CTP Synthase (NH3) | ATP + Ammonium + UTP → ADP + CTP + 2 proton + hydrogenphosphate | cytoplasm | 6.3.4.2 | AYS18_RS02575 | -
Nucleoside-Diphosphate Kinase (ATP:UDP) | ATP + UDP ⇌ ADP + UTP | cytoplasm | 2.7.4.6 | 992119.3.394_16.peg | -
Uridine triphosphate:AMP phosphotransferase | AMP + UTP ⇌ ADP + UDP | cytoplasm | 2.7.4.10 | 992119.3.803_17.peg | -
Ribonucleoside-Diphosphate Reductase (CDP) | CDP + Reduced thioredoxin → dCDP + Water + Oxidized thioredoxin | cytoplasm | 1.17.4.1 | AYS18_RS05315 or AYS18_RS04160 | -
adenylate kinase (dCTP) | AMP + dCTP ⇌ ADP + dCDP | cytoplasm | - | 992119.3.803_17.peg | -
Nucleoside-Diphosphate Kinase (ATP:dCDP) | ATP + dCDP ⇌ ADP + dCTP | cytoplasm | 2.7.4.6 | AYS18_RS01855 or WP_000813746.1 | -
dCTP deaminase | dCTP + Water + proton → dUTP + Ammonium | cytoplasm | 3.5.4.13 | WP_000523105.1 or AYS18_RS05365 | -
adenylate kinase (dUTP) | AMP + dUTP ⇌ ADP + dUDP | cytoplasm | - | 992119.3.803_17.peg | -
Nucleoside-Diphosphate Kinase (ATP:dUDP) | ATP + dUDP ⇌ ADP + dUTP | cytoplasm | 2.7.4.6 | AYS18_RS01855 or WP_000813746.1 | -
ATP:dUMP Phosphotransferase | ATP + dUMP ⇌ ADP + dUDP | cytoplasm | 3.2.1.18 | WP_001058030.1 or AYS18_RS02470 or WP_000289033.1 | -
Deoxyguanylate Kinase (dGMP:ATP) | ATP + dGMP ⇌ ADP + dGDP | cytoplasm | 2.7.4.12, 2.7.4.13, 2.7.4.8 | AYS18_RS02470 or WP_001058030.1 or AYS18_RS02470 or WP_001058030.1 | -
adenylate kinase (dGTP) | AMP + dGTP ⇌ ADP + dGDP | cytoplasm | - | 992119.3.803_17.peg | -
Nucleoside-Diphosphate Kinase (ATP:dGDP) | ATP + dGDP ⇌ ADP + dGTP | cytoplasm | 2.7.4.6 | AYS18_RS01855 or WP_000813746.1 | -
Deoxyuridine Phosphorylase | Deoxyuridine + hydrogenphosphate ⇌ 2-Deoxy-D-ribose 1-phosphate + uracil | cytoplasm | 2.4.2.1, 2.4.2.2, 2.4.2.3, 2.4.2.4 | AYS18_RS06685 or WP_000187718.1 or WP_000725468.1 | -
Nucleoside-Diphosphate Kinase (ATP:GDP) | ATP + GDP ⇌ ADP + GTP | cytoplasm | 2.7.4.6 | AYS18_RS01855 or WP_000813746.1 | -
Nucleoside-Diphosphate Kinase (ATP:DIDP) | ATP + dIDP ⇌ ADP + dITP(4-) | cytoplasm | 2.7.4.6 | WP_000813746.1 | -
Nucleoside-Diphosphate Kinase (ATP:IDP) | ATP + IDP(3-) ⇌ ADP + ITP(3-) | cytoplasm | 2.7.4.6 | AYS18_RS01855 or WP_000813746.1 | -
ATP:nucleoside-phosphate phosphotransferase | ATP + Nucleoside phosphate ⇌ ADP + Nucleoside diphosphate | cytoplasm | - | AYS18_RS02470 or WP_001058030.1 | -
guanosine-3,5-bis(diphosphate) 3-diphosphatase | Water + Guanosine 3,5-bis(diphosphate) → GDP + Diphosphate | cytoplasm | 3.1.7.2 | AYS18_RS04625 | -
Purine-Nucleoside Phosphorylase (Adenosine) | Adenosine + hydrogenphosphate ⇌ Adenine + alpha-D-Ribose 1-phosphate | cytoplasm | 2.4.2.1 | AYS18_RS06685 or WP_000187718.1 or WP_000725468.1 | -
Purine-Nucleoside Phosphorylase (Xanthosine) | hydrogenphosphate + xanthosine ⇌ alpha-D-Ribose 1-phosphate + Xanthine | cytoplasm | 2.4.2.-, 2.4.2.1 | AYS18_RS06685 or WP_000725468.1 or WP_000187718.1 | -
Ribonucleoside-Diphosphate Reductase (ADP) | ADP + Reduced thioredoxin → dADP + Water + Oxidized thioredoxin | cytoplasm | 1.17.4.1 | AYS18_RS05315 or AYS18_RS04160 | -
adenylate kinase (dATP) | AMP + dATP ⇌ ADP + dADP | cytoplasm | - | 992119.3.803_17.peg | -
guanylate kinase (GMPdATP) | dATP + GMP ⇌ dADP + GDP | cytoplasm | 2.7.4.8 | AYS18_RS02470 or WP_001058030.1 | -
Nucleoside-Diphosphate Kinase (ATP:dADP) | ATP + dADP ⇌ ADP + dATP | cytoplasm | 2.7.4.6 | AYS18_RS01855 or WP_000813746.1 | -
ATP:AMP Phosphotransferase Ec:2.7.4.11 | ATP + dAMP(2-) ⇌ ADP + dADP | cytoplasm | 2.7.4.11 | AYS18_RS03825 or WP_000811265.1 | -
Ribonucleoside-Diphosphate Reductase (GDP) | GDP + Reduced thioredoxin → dGDP + Water + Oxidized thioredoxin | cytoplasm | 1.17.4.1 | AYS18_RS05315 or AYS18_RS04160 | -
Ribonucleoside-Diphosphate Reductase (UDP) | Reduced thioredoxin + UDP → dUDP + Water + Oxidized thioredoxin | cytoplasm | 1.17.4.1 | AYS18_RS05315 or AYS18_RS04160 | -
Sulfate Adenylyltransferase | ATP + proton + sulfate → 5-adenylyl sulfate(2-) + Diphosphate | cytoplasm | 2.7.7.4 | 992119.3.1012_11.peg | -
Thymidylate Synthase | dUMP + 5,10-Methylenetetrahydrofolate → 7,8-Dihydrofolate + dTMP | cytoplasm | 2.1.1.45 | - | -
DTMP Kinase | ATP + dTMP → ADP + dTDP | cytoplasm | 2.7.4.12, 2.7.4.13, 2.7.4.9 | AYS18_RS00180 or WP_000289033.1 | -
adenylate kinase (dTTP) | AMP + dTTP ⇌ ADP + dTDP | cytoplasm | - | 992119.3.803_17.peg | -
Nucleoside-Diphosphate Kinase (ATP:dTDP) | ATP + dTDP ⇌ ADP + dTTP | cytoplasm | 2.7.4.6 | AYS18_RS01855 or WP_000813746.1 | -
UMP Kinase | ATP + UMP ⇌ ADP + UDP | cytoplasm | 2.7.4.14, 2.7.4.22, 2.7.4.4 | AYS18_RS03825 or WP_000811265.1 or AYS18_RS02470 or WP_001058030.1 | -
Adenylosuccinate Synthase | L-aspartate + GTP + IMP → N6-(1,2-Dicarboxyethyl)-AMP + GDP + 2 proton + hydrogenphosphate | cytoplasm | 6.3.4.4 | 992119.3.454.peg | -
Guanylate Kinase (GMP:ATP) | ATP + GMP ⇌ ADP + GDP | cytoplasm | 2.7.4.8 | WP_001058030.1 or AYS18_RS02470 or AYS18_RS02470 or WP_001058030.1 | -
GMP Reductase | GMP + 2 proton + Nicotinamide adenine dinucleotide phosphate - reduced → IMP + Nicotinamide adenine dinucleotide phosphate + Ammonium | cytoplasm | 1.7.1.7 | 992119.3.1053.peg | -
IMP Dehydrogenase | Water + IMP + Nicotinamide adenine dinucleotide → proton + Nicotinamide adenine dinucleotide - reduced + Xanthosine 5-phosphate | cytoplasm | 1.1.1.205 | 992119.3.1159_19.peg | -
GMP Synthase | ATP + L-glutamine + Water + Xanthosine 5-phosphate → AMP + L-glutamate + GMP + 2 proton + Diphosphate | cytoplasm | 6.3.5.2 | 992119.3.1029_17.peg | -

Subsystem: Nucleotide interconversion